Thiamine metabolism in an organism or community that the file does not name
Subsystem of bin27_SPAdes_re-assembly_contigs.fa_assembly.RAST.mdl (vicru93/Community-scale-metabolic-modelling-in-AD), a genome-scale metabolic model of an organism or community that the file does not name. It holds 7 reactions and 12 genes.
The model file names no subsystems; reactions are grouped by the subsystem or pathway that their identifiers have in BiGG, VMH, KEGG or MetaCyc, so a group may be only a fragment of its pathway.

1. ATP:4-amino-5-hydroxymethyl-2-methylpyrimidine 5-phosphotransferase (rxn02484_c0), EC 2.7.1.49
   ATP + Toxopyrimidine => ADP + H+ + 4-Amino-5-phosphomethyl-2-methylpyrimidine  (cytosol)
   Genes: bin27_SPAdes_re-assembly_contigs.fa_assembly.RAST.CDS.1265 and bin27_SPAdes_re-assembly_contigs.fa_assembly.RAST.CDS.1265_mRNA

2. ATP:4-amino-2-methyl-5-phosphomethylpyrimidine phosphotransferase (rxn03108_c0), EC 2.7.4.7
   ATP + H+ + 4-Amino-5-phosphomethyl-2-methylpyrimidine => ADP + 4-Amino-2-methyl-5-diphosphomethylpyrimidine  (cytosol)
   Genes: bin27_SPAdes_re-assembly_contigs.fa_assembly.RAST.CDS.1265 and bin27_SPAdes_re-assembly_contigs.fa_assembly.RAST.CDS.1265_mRNA

3. 2-methyl-4-amino-5-hydroxymethylpyrimidine-diphosphate:4-methyl-5-(2-phosphoethyl)-thiazole 2-methyl-4-aminopyridine-5-methenyltransferase (rxn02305_c0), EC 2.5.1.3
   4-Methyl-5--2-phosphoethyl-thiazole + 4-Amino-2-methyl-5-diphosphomethylpyrimidine => PPi + Thiamine phosphate  (cytosol)
   Genes: bin27_SPAdes_re-assembly_contigs.fa_assembly.RAST.CDS.617 and bin27_SPAdes_re-assembly_contigs.fa_assembly.RAST.CDS.617_mRNA

4. ATP:thiamin-phosphate phosphotransferase (rxn00438_c0), EC 2.7.4.16
   ATP + H+ + Thiamine phosphate => ADP + TPP  (cytosol)
   Genes: bin27_SPAdes_re-assembly_contigs.fa_assembly.RAST.CDS.703 and bin27_SPAdes_re-assembly_contigs.fa_assembly.RAST.CDS.703_mRNA

5. thiamine-phosphate diphosphorylase (rxn23042_c0), EC 2.5.1.3
   2 H+ + 4-Amino-2-methyl-5-diphosphomethylpyrimidine + 2-(2-Carboxy-4-methylthiazol-5-yl)ethyl phosphate => CO2 + PPi + Thiamine phosphate  (cytosol)
   Genes: bin27_SPAdes_re-assembly_contigs.fa_assembly.RAST.CDS.617 and bin27_SPAdes_re-assembly_contigs.fa_assembly.RAST.CDS.617_mRNA

6. ATP:4-methyl-5-(2-hydroxyethyl)-thiazole 2-phosphotransferase (rxn03075_c0), EC 2.7.1.50
   ATP + 4-Methyl-5--2-hydroxyethyl-thiazole => ADP + H+ + 4-Methyl-5--2-phosphoethyl-thiazole  (cytosol)
   Genes: bin27_SPAdes_re-assembly_contigs.fa_assembly.RAST.CDS.618 and bin27_SPAdes_re-assembly_contigs.fa_assembly.RAST.CDS.618_mRNA

7. thiC (gene name) (rxn20643_c0), EC 4.1.99.17
   S-Adenosyl-L-methionine + AIR => Formate + L-Methionine + H+ + CO + 4-Amino-5-phosphomethyl-2-methylpyrimidine + 5'-Deoxyadenosine  (cytosol)
   Genes: bin27_SPAdes_re-assembly_contigs.fa_assembly.RAST.CDS.2510 and bin27_SPAdes_re-assembly_contigs.fa_assembly.RAST.CDS.172_mRNA and bin27_SPAdes_re-assembly_contigs.fa_assembly.RAST.CDS.172 and bin27_SPAdes_re-assembly_contigs.fa_assembly.RAST.CDS.2510_mRNA